Cardiolipin Biosynthesis CL(10:0/14:1(11Z)/16:0/20:1(13Z)) (PW004326)

Organism: Saccharomyces cerevisiae S288C
Source: YMDB

Proteins:
Probable 1-acyl-sn-glycerol-3-phosphate acyltransferase (SLC1, YDL052C, P33333); Glycerol-3-phosphate O-acyltransferase 1 (GPT1, YBL011W, P32784); Glycerol-3-phosphate O-acyltransferase 2 (GPT2, YKR067W, P36148); Lysophospholipid acyltransferase (ALE1, YOR175C, Q08548); CDP-diacylglycerol--glycerol-3-phosphate 3-phosphatidyltransferase (PGS1, YCL004W, P25578); Phosphatidate cytidylyltransferase (CDS1, YBR029C, P38221); Cardiolipin synthase (CRD1, YDL142C, Q07560); Lipase 5 (TGL5, YOR081C, Q12043); Lipase 4 (TGL4, YKR089C, P36165); Phosphatidylglycerophosphatase GEP4, mitochondrial (GEP4, YHR100C, P38812); Taz1p (N1NWI7); Cld1p (N1P9W4); Mitochondrial distribution and morphology protein 35 (MDM35, YKL053C-A, O60200); Mitochondrial distribution and morphology protein 10 (MDM10, YAL010C, P18409); Maintenance of mitochondrial morphology protein 1 (MMM1, YLL006W, P41800); Mitochondrial distribution and morphology protein 34 (MDM34, YGL219C, P53083); Phosphatidate cytidylyltransferase, mitochondrial (TAM41, YGR046W, P53230); Protein UPS1, mitochondrial (UPS1, YLR193C, Q05776); Lysophosphatidic acid:oleoyl-CoA acyltransferase 1 (LOA1, YPR139C, Q06508); Mitochondrial distribution and morphology protein 12 (MDM12, YOL009C, Q92328)

Metabolites:
Coenzyme A; Glycerol 3-phosphate; Pyrophosphate; LPA(16:0/0:0); Cytidine triphosphate; Palmityl-CoA; Dihydroxyacetone phosphate; Cytidine monophosphate; NADPH; NADP; hexadec-2-enoyl-CoA; palmitoyl-CoA; hydron; water; phosphate; PA(16:0/16:1(9Z)); CL(10:0/14:1(11Z)/16:0/20:1(13Z)); 1-MLCL(0:0/16:0/16:0/16:0); 2-MLCL(16:0/16:0/16:0/0:0); CDP-DG(10:0/14:1(11Z)); CDP-DG(16:0/20:1(13Z)); PA(10:0/14:1(11Z)); PGP(16:0/16:0); PG(16:0/16:0); Glycerone phosphate

Reactions of these enzymes among the pathway's metabolites:
1. PA(10:0/14:1(11Z)) + Hydrogen Ion + Cytidine triphosphate => Pyrophosphate + CDP-DG(10:0/14:1(11Z)); enzyme: Phosphatidate cytidylyltransferase (CDS1), Phosphatidate cytidylyltransferase, mitochondrial (TAM41)
2. CDP-DG(10:0/14:1(11Z)) + Glycerol 3-phosphate => PGP(16:0/16:0) + Hydrogen Ion + Cytidine monophosphate; enzyme: CDP-diacylglycerol--glycerol-3-phosphate 3-phosphatidyltransferase (PGS1)
3. PGP(16:0/16:0) + water => phosphate + PG(16:0/16:0); enzyme: Phosphatidylglycerophosphatase GEP4, mitochondrial (GEP4)
4. PG(16:0/16:0) + CDP-DG(16:0/20:1(13Z)) => Cytidine monophosphate + Hydrogen Ion + CL(10:0/14:1(11Z)/16:0/20:1(13Z)); enzyme: Cardiolipin synthase (CRD1)
5. CL(10:0/14:1(11Z)/16:0/20:1(13Z)) => 1-MLCL(0:0/16:0/16:0/16:0); enzyme: Cld1p (N1P9W4)
6. 2-MLCL(16:0/16:0/16:0/0:0) => CL(10:0/14:1(11Z)/16:0/20:1(13Z)); enzyme: Taz1p (N1NWI7)